# Cardiolipin Biosynthesis CL(12:0/13:0/16:0/i-19:0) (SMP0189553)

Organism: Homo sapiens
Category: Metabolite Pathway / Metabolic

## Description
Cardiolipin (CL) is an important component of the inner mitochondrial membrane where it constitutes about 20% of the total lipid composition. It is essential for the optimal function of numerous enzymes that are involved in mitochondrial energy metabolism (Wikipedia). Cardiolipin biosynthesis occurs mainly in the mitochondria, but there also exists an alternative synthesis route for CDP-diacylglycerol that takes place in the endoplasmic reticulum. This second route may supplement this pathway. All membrane-localized enzymes are coloured dark green in the image. First, dihydroxyacetone phosphate (or glycerone phosphate) from glycolysis is used by the cytosolic enzyme glycerol-3-phosphate dehydrogenase [NAD(+)] to synthesize sn-glycerol 3-phosphate. Second, the mitochondrial outer membrane enzyme glycerol-3-phosphate acyltransferase esterifies an acyl-group to the sn-1 position of sn-glycerol 3-phosphate to form 1-acyl-sn-glycerol 3-phosphate (lysophosphatidic acid or LPA). Third, the enzyme 1-acyl-sn-glycerol-3-phosphate acyltransferase converts LPA into phosphatidic acid (PA or 1,2-diacyl-sn-glycerol 3-phosphate) by esterifying an acyl-group to the sn-2 position of the glycerol backbone. PA is then transferred to the inner mitochondrial membrane to continue cardiolipin synthesis. Fourth, magnesium-dependent phosphatidate cytidylyltransferase catalyzes the conversion of PA into CDP-diacylglycerol. Fifth, CDP-diacylglycerol--glycerol-3-phosphate 3-phosphatidyltransferase synthesizes phosphatidylglycerophosphate (PGP). Sixth, phosphatidylglycerophosphatase and protein-tyrosine phosphatase dephosphorylates PGP to form phosphatidylglycerol (PG). Last, cardiolipin synthase catalyzes the synthesis of cardiolipin by transferring a phosphatidyl group from a second CDP-diacylglycerol to PG. It requires a divalent metal cation cofactor.

## Reactions among these elements
1. Dihydroxyacetone phosphate + NADH => Glycerol 3-phosphate + NAD; catalysed by Glycerol-3-phosphate dehydrogenase [NAD(+)], cytoplasmic (GPD1)
2. Lauroyl-CoA + Glycerol 3-phosphate => Coenzyme A + LysoPA(12:0/0:0); catalysed by Glycerol-3-phosphate acyltransferase (GPAM), glycerol-3-phosphate acyltransferase

## Proteins
Glycerol-3-phosphate dehydrogenase [NAD(+)], cytoplasmic (GPD1, P21695); 1-Acyl-sn-glycerol-3-phosphate acyltransferase epsilon (AGPAT5, Q9NUQ2); Phosphatidate cytidylyltransferase 2 (CDS2, O95674); CDP-diacylglycerol--glycerol-3-phosphate 3-phosphatidyltransferase, mitochondrial (PGS1, Q32NB8); Phosphatidylglycerophosphatase and protein-tyrosine phosphatase 1 (PTPMT1, Q8WUK0); Cardiolipin synthase (CRLS1, Q9UJA2); Glycerol-3-phosphate acyltransferase

## Genes in the diagram
GPAM

## Metabolites
CDP-DG(16:0/i-19:0); Coenzyme A; Cytidine monophosphate; Cytidine triphosphate; Dihydroxyacetone phosphate; Glycerol 3-phosphate; Hydrogen Ion; Lauroyl-CoA; LysoPA(12:0/0:0); NAD; NADH; PG(16:0/16:0); Phosphate; Pyrophosphate; Tridecanoyl-CoA; Water

## References
PMID 16678169, PMID 21173190, PMID 22409430, PMID 16460752, PMID 24549054, PMID 7772607, PMID 14702039, PMID 17974005